EMBL GEMs Pseudopropionibacterium propionicum F0230a: NAD Metabolism
Organism: Pseudopropionibacterium propionicum F0230a
5 reactions and 3 genes.
The model file names no subsystems; reactions are grouped by the subsystem or pathway that their identifiers have in BiGG, VMH, KEGG or MetaCyc, so a group may be only a fragment of its pathway.

reaction | equation | compartment | EC | gene rule | PMID
Nicotinate-mononucleotide adenylyltransferase | ATP + Deamino-NAD+ + L-Glutamine + H2O => AMP + L-Glutamate + H+ + NAD+ + Diphosphate | cytosol | 6.3.5.1 | WP_014847160.1 | -
Nicotinamide ribonucleotide phosphohydrolase | H2O + NMN => Phosphate + N Ribosylnicotinamide C11H15N2O5 | cytosol | 3.1.3.5 | WP_014845427.1 | -
Purine nucleoside phosphorylase | Phosphate + N Ribosylnicotinamide C11H15N2O5 <=> H+ + Nicotinamide + Alpha-D-Ribose 1-phosphate | cytosol | 2.4.2.1 | WP_014847345.1 | -
Nucleotide phosphatase | H+ + Nicotinate + Alpha-D-Ribose 1-phosphate => Phosphate + Nicotinate D-ribonucleoside | cytosol | 2.4.2.1 | - | -
Nicotinate D-ribonucleotide synthase (ATP) | ATP + Nicotinate D-ribonucleoside => ADP + H+ + Nicotinate D-ribonucleotide | cytosol | 2.7.1.173 | WP_014845427.1 | -

Genes: WP_014847160.1, WP_014845427.1, WP_014847345.1